1349827.3 (emmamglass/reconstructor): Alanine, aspartate and glutamate metabolism
Organism: Campylobacter jejuni subsp. jejuni M129
13 reactions and 18 genes.
The model file names no subsystems; reactions are grouped by the subsystem or pathway that their identifiers have in BiGG, VMH, KEGG or MetaCyc, so a group may be only a fragment of its pathway.
Gene identifiers with a prefix, such as cjl:PJ17_07860, appear to be sequence matches in KEGG and can belong to other species.

- 1-Pyrroline-5-carboxylate + 2 H2O + NADP <-> NADPH + L-Glutamate + H+ in the cytosol. (S)-1-Pyrroline-5-Carboxylate:Nadp+ Oxidoreductase (EC 1.5.1.12), encoded by cjl:PJ17_07860.
- NADP + 2 L-Glutamate <-> NADPH + 2-Oxoglutarate + L-Glutamine + H+ in the cytosol. GOGAT (EC 1.4.1.13), encoded by bbay:A4V04_07485 or cjp:A911_00040 or cjs:CJS3_0007.
- H2O + NADP + L-Glutamate <-> NH3 + NADPH + 2-Oxoglutarate + H+ in the cytosol. Glutamate Dehydrogenase 2 (EC 1.4.1.3, 1.4.1.4), encoded by bbay:A4V04_07485 or cjp:A911_00040 or cjs:CJS3_0007.
- 2-Oxoglutarate + L-Aspartate <-> Oxaloacetate + L-Glutamate in the cytosol. 2-oxoglutarate-glutamate aminotransferase (EC 2.6.1.1), encoded by cjl:PJ17_03695.
- ATP + NH3 + L-Glutamate -> ADP + Phosphate + L-Glutamine + H+ in the cytosol. Glutamate-Ammonia Ligase (EC 6.3.1.2), encoded by cjer:H730_04405.
- H2O + L-Glutamine -> NH3 + L-Glutamate in the cytosol. GLUN (EC 3.5.1.2, 3.5.1.38, 6.3.5.4), encoded by cje:Cj1494c or cjl:PJ17_01365 or haxi:HAALTHF_04080n.
- 2 H2O + NAD + 1-Pyrroline-5-carboxylate <-> NADH + L-Glutamate + H+ in the cytosol. 1-Pyrroline-5-Carboxylate Dehydrogenase (EC 1.5.1.12), encoded by cjl:PJ17_07860.
- L-Glutamine + D-fructose-6-phosphate <-> L-Glutamate + D-Glucosamine phosphate in the cytosol. Glucosamine--Fructose-6-Phosphate Aminotransferase (Isomerizing) (EC 2.6.1.16), encoded by plz:S4054249_18540 or bav:BAV0087 or cjl:PJ17_07225.
- L-Asparagine + H2O -> NH3 + L-Aspartate in the cytosol. ASNN (EC 3.5.1.1, 3.5.1.38), encoded by cji:CJSA_0029.
- ATP + L-Aspartate + Citrulline -> PPi + AMP + 2 H+ + L-Argininosuccinate in the cytosol. ARGSS (EC 6.3.4.5), encoded by cjl:PJ17_03225.
- L-Argininosuccinate <-> L-Arginine + Fumarate in the cytosol. 2-(Nomega-L-arginino)succinate arginine-lyase (fumarate-forming) (EC 4.3.2.1), encoded by cjl:PJ17_04495.
- L-Aspartate <-> NH3 + Fumarate in the cytosol. L-Aspartate ammonia-lyase (EC 3.5.1.38, 4.3.1.1), encoded by caby:Cabys_2095 or cje:Cj0087.
- L-Aspartate <-> D-Aspartate in the cytosol. Aspartate Racemase (EC 5.1.1.13), encoded by cjb:BN148_0085c.